Metabolic pathways - Acidothermus cellulolyticus (part 2 of 6)
KEGG pathway ace01100
Organism: Acidothermus cellulolyticus (Prokaryotes > Bacteria > Actinomycetota > Acidothermus)
Projected from a reference pathway through KEGG orthologs, so not all of it need apply to this organism.

Biotin biosynthesis, pimeloyl-ACP/CoA => biotin (module M00123, complete in this genome)
Step 1: Pimeloyl-[acyl-carrier protein] <=> 8-Amino-7-oxononanoate. Pimeloyl-[acyl-carrier protein] + L-Alanine <=> 8-Amino-7-oxononanoate + Acyl-carrier protein + CO2 (R10124, EC 2.3.1.47). Catalysed by 8-amino-7-oxononanoate synthase: Acel_1053.
Step 2: New starting compound: Pimeloyl-CoA <=> 8-Amino-7-oxononanoate. Pimeloyl-CoA + L-Alanine <=> 8-Amino-7-oxononanoate + CoA + CO2 (R03210, EC 2.3.1.47). Catalysed by 8-amino-7-oxononanoate synthase: Acel_1053.
Step 3: 8-Amino-7-oxononanoate <=> 7,8-Diaminononanoate. S-Adenosyl-L-methionine + 8-Amino-7-oxononanoate <=> S-Adenosyl-4-methylthio-2-oxobutanoate + 7,8-Diaminononanoate (R03231, EC 2.6.1.62). Catalysed by adenosylmethionine---8-amino-7-oxononanoate aminotransferase: Acel_1037.
Step 4: 7,8-Diaminononanoate <=> Dethiobiotin. ATP + 7,8-Diaminononanoate + CO2 <=> ADP + Orthophosphate + Dethiobiotin (R03182, EC 6.3.3.3). Catalysed by dethiobiotin synthetase: Acel_1052.
Step 5: Dethiobiotin <=> Biotin. Dethiobiotin + Sulfur donor + 2 S-Adenosyl-L-methionine + 2 e- + 2 H+ <=> Biotin + 2 L-Methionine + 2 5'-Deoxyadenosine (R01078, EC 2.8.1.6). Catalysed by biotin synthase: Acel_1035.

Adenine ribonucleotide biosynthesis, IMP => ADP,ATP (module M00049, complete in this genome)
Step 1: IMP <=> N6-(1,2-Dicarboxyethyl)-AMP. GTP + IMP + L-Aspartate <=> GDP + Orthophosphate + N6-(1,2-Dicarboxyethyl)-AMP (R01135, EC 6.3.4.4). Catalysed by adenylosuccinate synthase: Acel_2126.
Step 2: N6-(1,2-Dicarboxyethyl)-AMP <=> AMP. N6-(1,2-Dicarboxyethyl)-AMP <=> Fumarate + AMP (R01083, EC 4.3.2.2). Catalysed by adenylosuccinate lyase: Acel_2128.
Step 3: AMP <=> ADP. ATP + AMP <=> 2 ADP (R00127, EC 2.7.4.3). Catalysed by adenylate kinase: Acel_0327.
Step 4: ADP <=> ATP. ATP + NDP <=> ADP + Nucleoside triphosphate (R00331, EC 2.7.4.6). Catalysed by nucleoside-diphosphate kinase: Acel_0747.

Glycine cleavage system (module M00621, complete in this genome)
Step 1: Glycine + Lipoylprotein <=> [Protein]-S8-aminomethyldihydrolipoyllysine + CO2 (R03425, EC 1.4.4.2). Catalysed by glycine cleavage system P protein (glycine dehydrogenase): Acel_1222.
Step 2: [Protein]-S8-aminomethyldihydrolipoyllysine + Tetrahydrofolate <=> Dihydrolipoylprotein + 5,10-Methylenetetrahydrofolate + Ammonia (R04125, EC 2.1.2.10). Catalysed by glycine cleavage system T protein (aminomethyltransferase): Acel_1847.
Step 3: Dihydrolipoylprotein <=> Lipoylprotein. Dihydrolipoylprotein + NAD+ <=> Lipoylprotein + NADH + H+ (R03815, EC 1.8.1.4). Catalysed by dihydrolipoyl dehydrogenase: Acel_0936.
Step 4: From the substrate of step 2: Glycine + Tetrahydrofolate <=> Ammonia + 5,10-Methylenetetrahydrofolate. Glycine + Tetrahydrofolate + NAD+ <=> 5,10-Methylenetetrahydrofolate + Ammonia + CO2 + NADH + H+ (R01221, EC 1.4.1.27). Catalysed by glycine cleavage system P protein (glycine dehydrogenase): Acel_1222; dihydrolipoyl dehydrogenase: Acel_0936; glycine cleavage system T protein (aminomethyltransferase): Acel_1847; glycine cleavage system H protein: Acel_1227.

Galactose degradation, Leloir pathway, galactose => alpha-D-glucose-1P (module M00632, complete in this genome)
Step 1: D-Galactose <=> alpha-D-Galactose (R10619, EC 5.1.3.3). Catalysed by aldose 1-epimerase: Acel_1611, Acel_1674.
Step 2: alpha-D-Galactose <=> alpha-D-Galactose 1-phosphate. ATP + alpha-D-Galactose <=> ADP + alpha-D-Galactose 1-phosphate (R01092, EC 2.7.1.6). Catalysed by galactokinase: Acel_1677.
Step 3: alpha-D-Galactose 1-phosphate + UDP-glucose <=> UDP-alpha-D-galactose + D-Glucose 1-phosphate. UDP-glucose + alpha-D-Galactose 1-phosphate <=> D-Glucose 1-phosphate + UDP-alpha-D-galactose (R00955, EC 2.7.7.12). Catalysed by UDPglucose--hexose-1-phosphate uridylyltransferase: Acel_1675.
Step 4: UDP-alpha-D-galactose <=> UDP-glucose. UDP-glucose <=> UDP-alpha-D-galactose (R00291, EC 5.1.3.2). Catalysed by UDP-glucose 4-epimerase: Acel_1676.

Leucine biosynthesis, 2-oxoisovalerate => 2-oxoisocaproate (module M00432, complete in this genome)
Step 1: 3-Methyl-2-oxobutanoic acid + Acetyl-CoA <=> alpha-Isopropylmalate. alpha-Isopropylmalate + CoA <=> Acetyl-CoA + 3-Methyl-2-oxobutanoic acid + H2O (R01213, EC 2.3.3.13). Catalysed by 2-isopropylmalate synthase: Acel_0712, Acel_0794.
Step 2: alpha-Isopropylmalate => (2R,3S)-3-Isopropylmalate. alpha-Isopropylmalate <=> 2-Isopropylmaleate + H2O (R03968, EC 4.2.1.33). Catalysed by 3-isopropylmalate/(R)-2-methylmalate dehydratase large subunit: Acel_1591; 3-isopropylmalate/(R)-2-methylmalate dehydratase small subunit: Acel_1590. Then: (2R,3S)-3-Isopropylmalate <=> 2-Isopropylmaleate + H2O (R04001, EC 4.2.1.33). Catalysed by 3-isopropylmalate/(R)-2-methylmalate dehydratase large subunit: Acel_1591; 3-isopropylmalate/(R)-2-methylmalate dehydratase small subunit: Acel_1590.
Step 3: (2R,3S)-3-Isopropylmalate <=> 4-Methyl-2-oxopentanoate. (2R,3S)-3-Isopropylmalate + NAD+ <=> (2S)-2-Isopropyl-3-oxosuccinate + NADH + H+ (R04426, EC 1.1.1.85). Catalysed by 3-isopropylmalate dehydrogenase: Acel_0710. Then: 4-Methyl-2-oxopentanoate + CO2 <=> (2S)-2-Isopropyl-3-oxosuccinate (R01652). Non-enzymatic.

Fatty acid biosynthesis, initiation (module M00082, complete in this genome)
Step 1: Acetyl-CoA <=> Malonyl-CoA. ATP + Acetyl-CoA + HCO3- <=> ADP + Orthophosphate + Malonyl-CoA (R00742, EC 6.4.1.2). Catalysed by acetyl-CoA carboxylase, biotin carboxylase subunit: Acel_0548; acetyl-CoA carboxylase biotin carboxyl carrier protein: Acel_0549; acetyl-CoA/propionyl-CoA carboxylase carboxyl transferase subunit: Acel_0874.
Step 2: Malonyl-CoA <=> Malonyl-[acyl-carrier protein]. Malonyl-CoA + Acyl-carrier protein <=> CoA + Malonyl-[acyl-carrier protein] (R01626, EC 2.3.1.39). Catalysed by [acyl-carrier-protein] S-malonyltransferase: Acel_0878.
Step 3: From the substrate of step 1: Acetyl-CoA <=> Acetyl-[acyl-carrier protein]. Reaction R01624. No gene is listed for this step.
Step 4: Acetyl-[acyl-carrier protein] + Malonyl-[acyl-carrier protein] <=> Acetoacetyl-[acp]. Acetyl-[acyl-carrier protein] + Malonyl-[acyl-carrier protein] <=> Acetoacetyl-[acp] + CO2 + Acyl-carrier protein (R04355, EC 2.3.1.179). Catalysed by 3-oxoacyl-[acyl-carrier-protein] synthase II: Acel_0875, Acel_1199.
* Alternative to steps 3-4: Acetyl-CoA + Malonyl-[acyl-carrier protein] <=> Acetoacetyl-[acp]. Acetyl-CoA + Malonyl-[acyl-carrier protein] <=> Acetoacetyl-[acp] + CoA + CO2 (R10707, EC 2.3.1.180). Catalysed by 3-oxoacyl-[acyl-carrier-protein] synthase III: Acel_0877.

dTDP-L-Rha biosynthesis, Glc-1P => dTDP-L-Rha (module M00793, complete in this genome)
Step 1: D-Glucose 1-phosphate <=> dTDP-glucose. dTTP + D-Glucose 1-phosphate <=> Diphosphate + dTDP-glucose (R02328, EC 2.7.7.24). Catalysed by glucose-1-phosphate thymidylyltransferase: Acel_0413.
Step 2: dTDP-glucose <=> dTDP-4-oxo-6-deoxy-D-glucose. dTDP-glucose <=> dTDP-4-oxo-6-deoxy-D-glucose + H2O (R06513, EC 4.2.1.46). Catalysed by dTDP-glucose 4,6-dehydratase: Acel_0415.
Step 3: dTDP-4-oxo-6-deoxy-D-glucose <=> dTDP-4-dehydro-beta-L-rhamnose (R06514, EC 5.1.3.13). Catalysed by dTDP-4-dehydrorhamnose 3,5-epimerase: Acel_0568.
Step 4: dTDP-4-dehydro-beta-L-rhamnose <=> dTDP-L-rhamnose. dTDP-L-rhamnose + NADP+ <=> dTDP-4-dehydro-beta-L-rhamnose + NADPH + H+ (R02777, EC 1.1.1.133). Catalysed by dTDP-4-dehydrorhamnose reductase: Acel_0416.

Lipoic acid biosynthesis, plants and bacteria, octanoyl-ACP => dihydrolipoyl-E2/H (module M00881, complete in this genome)
Step 1: Octanoyl-[acp] <=> [Lipoyl-carrier protein E2]-N6-octanoyl-L-lysine. Octanoyl-[acp] + Lipoyl-carrier protein E2 <=> [Lipoyl-carrier protein E2]-N6-octanoyl-L-lysine + Acyl-carrier protein (R12427, EC 2.3.1.181). Catalysed by lipoyl(octanoyl) transferase: Acel_0927.
Step 2: [Lipoyl-carrier protein E2]-N6-octanoyl-L-lysine <=> Enzyme N6-(dihydrolipoyl)lysine. [Lipoyl-carrier protein E2]-N6-octanoyl-L-lysine + [Fe-S] cluster scaffold protein carrying a [4Fe-4S]2+ cluster + 2 S-Adenosyl-L-methionine + 2 Reduced [2Fe-2S] ferredoxin + 8 H+ <=> Enzyme N6-(dihydrolipoyl)lysine + [Fe-S] cluster scaffold protein + 2 Hydrogen sulfide + 4 Fe2+ + 2 L-Methionine + 2 5'-Deoxyadenosine + 2 Oxidized [2Fe-2S] ferredoxin (R12423, EC 2.8.1.8). Catalysed by lipoyl synthase: Acel_0926.
Step 3: From the substrate of step 1: Octanoyl-[acp] <=> [Glycine cleavage system H]-N6-octanoyl-L-lysine. Octanoyl-[acp] + Glycine cleavage system H <=> [Glycine cleavage system H]-N6-octanoyl-L-lysine + Acyl-carrier protein (R12428, EC 2.3.1.181). Catalysed by lipoyl(octanoyl) transferase: Acel_0927.
Step 4: [Glycine cleavage system H]-N6-octanoyl-L-lysine <=> Dihydrolipoylprotein. [Glycine cleavage system H]-N6-octanoyl-L-lysine + [Fe-S] cluster scaffold protein carrying a [4Fe-4S]2+ cluster + 2 S-Adenosyl-L-methionine + 2 Reduced [2Fe-2S] ferredoxin + 8 H+ <=> Dihydrolipoylprotein + [Fe-S] cluster scaffold protein + 2 Hydrogen sulfide + 4 Fe2+ + 2 L-Methionine + 2 5'-Deoxyadenosine + 2 Oxidized [2Fe-2S] ferredoxin (R12424, EC 2.8.1.8). Catalysed by lipoyl synthase: Acel_0926.

Proline metabolism (module M00972, complete in this genome)
Step 1: L-Ornithine <=> L-Glutamate 5-semialdehyde. L-Ornithine + 2-Oxoglutarate <=> L-Glutamate 5-semialdehyde + L-Glutamate (R00667, EC 2.6.1.13). Catalysed by ornithine--oxo-acid transaminase: Acel_0454.
Step 2: L-Glutamate 5-semialdehyde <=> (S)-1-Pyrroline-5-carboxylate. L-Glutamate 5-semialdehyde <=> (S)-1-Pyrroline-5-carboxylate + H2O (R03314). Non-enzymatic.
Step 3: (S)-1-Pyrroline-5-carboxylate <=> L-Proline. L-Proline + NAD+ <=> (S)-1-Pyrroline-5-carboxylate + NADH + H+ (R01248, EC 1.5.1.2). Catalysed by pyrroline-5-carboxylate reductase: Acel_0247. Alternatively: L-Proline + NADP+ <=> (S)-1-Pyrroline-5-carboxylate + NADPH + H+ (R01251, EC 1.5.1.2). Catalysed by pyrroline-5-carboxylate reductase: Acel_0247.
Step 4: L-Proline <=> (S)-1-Pyrroline-5-carboxylate. L-Proline + Quinone <=> (S)-1-Pyrroline-5-carboxylate + Hydroquinone (R01253, EC 1.5.5.2). Catalysed by proline dehydrogenase: Acel_0248.

Proline biosynthesis, glutamate => proline (module M00015, complete in this genome)
Step 1: L-Glutamate <=> L-Glutamyl 5-phosphate. ATP + L-Glutamate <=> ADP + L-Glutamyl 5-phosphate (R00239, EC 2.7.2.11). Catalysed by glutamate 5-kinase: Acel_0759.
Step 2: L-Glutamyl 5-phosphate <=> L-Glutamate 5-semialdehyde. L-Glutamate 5-semialdehyde + Orthophosphate + NADP+ <=> L-Glutamyl 5-phosphate + NADPH + H+ (R03313, EC 1.2.1.41). Catalysed by glutamate-5-semialdehyde dehydrogenase: Acel_0761.
Step 3: L-Glutamate 5-semialdehyde <=> (S)-1-Pyrroline-5-carboxylate. L-Glutamate 5-semialdehyde <=> (S)-1-Pyrroline-5-carboxylate + H2O (R03314). Non-enzymatic.
Step 4: (S)-1-Pyrroline-5-carboxylate <=> L-Proline. Reaction R01251 (Acel_0247), as in step 3 of module M00972.

Assimilatory nitrate reduction, nitrate => ammonia (module M00531, complete in this genome)
Step 1: Nitrate <=> Nitrite. Nitrite + Acceptor + H2O <=> Nitrate + Reduced acceptor (R00798, EC 1.7.99.-). Catalysed by assimilatory nitrate reductase electron transfer subunit: Acel_1745; nitrate reductase / nitrite oxidoreductase, alpha subunit: Acel_0509, Acel_0510; nitrate reductase / nitrite oxidoreductase, beta subunit: Acel_0508; assimilatory nitrate reductase catalytic subunit: Acel_1746; nitrate reductase gamma subunit: Acel_0506.
Step 2: Nitrite <=> Ammonia. Ammonia + 2 H2O + 6 Oxidized ferredoxin <=> Nitrite + 6 Reduced ferredoxin + 6 H+ (R00790, EC 1.7.7.1). Catalysed by ferredoxin-nitrite reductase: Acel_2055. Alternatively: Ammonia + 3 NAD+ + 2 H2O <=> Nitrite + 3 NADH + 3 H+ (R00787, EC 1.7.1.15). Catalysed by nitrite reductase (NADH) large subunit: Acel_1744; nitrite reductase (NADH) small subunit: Acel_1743.

Pyruvate oxidation, pyruvate => acetyl-CoA (module M00307, complete in this genome)
Step 1: Pyruvate + Thiamin diphosphate => 2-(alpha-Hydroxyethyl)thiamine diphosphate. Pyruvate + Thiamin diphosphate <=> 2-(alpha-Hydroxyethyl)thiamine diphosphate + CO2 (R00014, EC 1.2.4.1, 2.2.1.6). Catalysed by pyruvate dehydrogenase E1 component subunit alpha: Acel_0590; pyruvate dehydrogenase E1 component subunit beta: Acel_0589; acetolactate synthase I/II/III large subunit: Acel_0706; acetolactate synthase I/III small subunit: Acel_0707.
Step 2: 2-(alpha-Hydroxyethyl)thiamine diphosphate + Enzyme N6-(lipoyl)lysine <=> [Dihydrolipoyllysine-residue acetyltransferase] S-acetyldihydrolipoyllysine + Thiamin diphosphate (R03270, EC 1.2.4.1). Catalysed by pyruvate dehydrogenase E1 component subunit alpha: Acel_0590; pyruvate dehydrogenase E1 component subunit beta: Acel_0589.
Step 3: [Dihydrolipoyllysine-residue acetyltransferase] S-acetyldihydrolipoyllysine => Acetyl-CoA + Enzyme N6-(dihydrolipoyl)lysine. Acetyl-CoA + Enzyme N6-(dihydrolipoyl)lysine <=> CoA + [Dihydrolipoyllysine-residue acetyltransferase] S-acetyldihydrolipoyllysine (R02569, EC 2.3.1.12). Catalysed by pyruvate dehydrogenase E2 component (dihydrolipoyllysine-residue acetyltransferase): Acel_0588, Acel_0935.
* Alternative to steps 1-3: Pyruvate <=> Acetyl-CoA. Pyruvate + CoA + NAD+ <=> Acetyl-CoA + CO2 + NADH + H+ (R00209, EC 1.2.1.104). Catalysed by pyruvate dehydrogenase E1 component subunit alpha: Acel_0590; pyruvate dehydrogenase E1 component subunit beta: Acel_0589; dihydrolipoyl dehydrogenase: Acel_0936; pyruvate dehydrogenase E2 component (dihydrolipoyllysine-residue acetyltransferase): Acel_0588, Acel_0935. Alternatively: 2 Reduced ferredoxin + Acetyl-CoA + CO2 + 2 H+ <=> 2 Oxidized ferredoxin + Pyruvate + CoA (R01196, EC 1.2.7.1, 1.2.7.11). Catalysed by pyruvate ferredoxin oxidoreductase alpha subunit: Acel_0701; pyruvate ferredoxin oxidoreductase beta subunit: Acel_0702; pyruvate ferredoxin oxidoreductase gamma subunit: Acel_0700; 2-oxoglutarate/2-oxoacid ferredoxin oxidoreductase subunit alpha: Acel_0284; 2-oxoglutarate/2-oxoacid ferredoxin oxidoreductase subunit beta: Acel_0283.
Step 4: Enzyme N6-(dihydrolipoyl)lysine <=> Enzyme N6-(lipoyl)lysine. Enzyme N6-(dihydrolipoyl)lysine + NAD+ <=> Enzyme N6-(lipoyl)lysine + NADH + H+ (R07618, EC 1.8.1.4). Catalysed by dihydrolipoyl dehydrogenase: Acel_0936.

GDP-Man biosynthesis, Fru-6P => GDP-Man (module M01000, complete in this genome)
Step 1: D-Fructose 6-phosphate <=> D-Mannose 6-phosphate. D-Mannose 6-phosphate <=> D-Fructose 6-phosphate (R00772, EC 5.3.1.8). Catalysed by mannose-6-phosphate isomerase: Acel_2098; glucose/mannose-6-phosphate isomerase: Acel_0467.
Step 2: D-Mannose 6-phosphate <=> D-Mannose 1-phosphate (R01818, EC 5.4.2.8). Catalysed by phosphomannomutase: Acel_0465; mannose-1-phosphate guanylyltransferase / phosphomannomutase: Acel_1231.
Step 3: D-Mannose 1-phosphate <=> GDP-mannose. GTP + D-Mannose 1-phosphate <=> Diphosphate + GDP-mannose (R00885, EC 2.7.7.13). Catalysed by mannose-1-phosphate guanylyltransferase: Acel_0451; mannose-1-phosphate guanylyltransferase / phosphomannomutase: Acel_1231.

CAM (Crassulacean acid metabolism), dark (module M00168, complete in this genome)
Step 1: Phosphoenolpyruvate + CO2 <=> Oxaloacetate. Orthophosphate + Oxaloacetate <=> H2O + Phosphoenolpyruvate + CO2 (R00345, EC 4.1.1.31). Catalysed by phosphoenolpyruvate carboxylase: Acel_0397.
Step 2: Oxaloacetate <=> (S)-Malate. (S)-Malate + NAD+ <=> Oxaloacetate + NADH + H+ (R00342, EC 1.1.1.37). Catalysed by malate dehydrogenase: Acel_0387.

GDP-L-Fuc biosynthesis, GDP-Man => GDP-L-Fuc (module M01016, complete in this genome)
Step 1: GDP-mannose <=> GDP-4-dehydro-6-deoxy-D-mannose. GDP-mannose <=> GDP-4-dehydro-6-deoxy-D-mannose + H2O (R00888, EC 4.2.1.47). Catalysed by GDPmannose 4,6-dehydratase: Acel_0449.
Step 2: GDP-4-dehydro-6-deoxy-D-mannose <=> GDP-L-fucose. GDP-L-fucose + NADP+ <=> GDP-4-dehydro-6-deoxy-D-mannose + NADPH + H+ (R05692, EC 1.1.1.271). Catalysed by GDP-L-fucose synthase: Acel_0450.

Citrate cycle (TCA cycle, Krebs cycle) (module M00009, partly present)
Step 1: Acetyl-CoA + Oxaloacetate <=> Citrate. Reaction R00351 (Acel_0115, Acel_1658), as in step 1 of module M00010.
Step 2: Citrate <=> Isocitrate. Reaction R01325 (Acel_1394), as in step 2 of module M00010. Then: Reaction R01900 (Acel_1394), as in step 2 of module M00010. Alternatively: Reaction R01324 (Acel_1394), as in step 2 of module M00010.
Step 3: Isocitrate <=> 2-Oxoglutarate. Reaction R01899 (Acel_0388), as in step 3 of module M00010. Then: Reaction R00268 (Acel_0388), as in step 3 of module M00010. Alternatively: Reaction R00267 (Acel_0388), as in step 3 of module M00010.
Step 4: 2-Oxoglutarate + Enzyme N6-(lipoyl)lysine => [Dihydrolipoyllysine-residue succinyltransferase] S-succinyldihydrolipoyllysine. 2-Oxoglutarate + Thiamin diphosphate <=> 3-Carboxy-1-hydroxypropyl-ThPP + CO2 (R00621, EC 1.2.4.2). Catalysed by multifunctional 2-oxoglutarate metabolism enzyme: Acel_0586. Then: 3-Carboxy-1-hydroxypropyl-ThPP + Enzyme N6-(lipoyl)lysine <=> [Dihydrolipoyllysine-residue succinyltransferase] S-succinyldihydrolipoyllysine + Thiamin diphosphate (R03316, EC 1.2.4.2). Catalysed by multifunctional 2-oxoglutarate metabolism enzyme: Acel_0586. Alternatively: 2-Oxoglutarate + Enzyme N6-(lipoyl)lysine <=> [Dihydrolipoyllysine-residue succinyltransferase] S-succinyldihydrolipoyllysine + CO2 (R01700, EC 1.2.4.2). Catalysed by multifunctional 2-oxoglutarate metabolism enzyme: Acel_0586.
Step 5: [Dihydrolipoyllysine-residue succinyltransferase] S-succinyldihydrolipoyllysine => Succinyl-CoA + Enzyme N6-(dihydrolipoyl)lysine. Succinyl-CoA + Enzyme N6-(dihydrolipoyl)lysine <=> CoA + [Dihydrolipoyllysine-residue succinyltransferase] S-succinyldihydrolipoyllysine (R02570, EC 2.3.1.61). Catalysed by multifunctional 2-oxoglutarate metabolism enzyme: Acel_0586.
Step 6: Enzyme N6-(dihydrolipoyl)lysine <=> Enzyme N6-(lipoyl)lysine. Reaction R07618 (Acel_0936), as in step 4 of module M00307.
* Alternative to steps 4-5: 2-Oxoglutarate <=> Succinyl-CoA. 2 Reduced ferredoxin + Succinyl-CoA + CO2 + 2 H+ <=> 2 Oxidized ferredoxin + 2-Oxoglutarate + CoA (R01197, EC 1.2.7.11, 1.2.7.3). Catalysed by 2-oxoglutarate/2-oxoacid ferredoxin oxidoreductase subunit alpha: Acel_0284; 2-oxoglutarate/2-oxoacid ferredoxin oxidoreductase subunit beta: Acel_0283.
Step 7: Succinyl-CoA <=> Succinate. ATP + Succinate + CoA <=> ADP + Orthophosphate + Succinyl-CoA (R00405, EC 6.2.1.5). Catalysed by succinyl-CoA synthetase alpha subunit: Acel_0381; succinyl-CoA synthetase beta subunit: Acel_0380.
Step 8: Succinate <=> Fumarate. Quinone + Succinate <=> Hydroquinone + Fumarate (R02164, EC 1.3.5.1). Catalysed by succinate dehydrogenase flavoprotein subunit: Acel_1865; succinate dehydrogenase iron-sulfur subunit: Acel_1864.
Step 9: Fumarate <=> (S)-Malate. (S)-Malate <=> Fumarate + H2O (R01082, EC 4.2.1.2). Catalysed by fumarate hydratase, class II: Acel_1879.
Step 10: (S)-Malate <=> Oxaloacetate. Reaction R00342 (Acel_0387), as in step 2 of module M00168.

Reductive pentose phosphate cycle (Calvin cycle) (module M00165, partly present)
Step 1: CO2 + D-Ribulose 1,5-bisphosphate <=> 3-Phospho-D-glycerate. Reaction R00024. No gene is listed for this step.
Step 2: 3-Phospho-D-glycerate <=> 3-Phospho-D-glyceroyl phosphate. Reaction R01512 (Acel_1115), as in step 7 of module M00001.
Step 3: 3-Phospho-D-glyceroyl phosphate <=> D-Glyceraldehyde 3-phosphate. Reaction R01061 (Acel_1114), as in step 6 of module M00001.
Step 4: D-Glyceraldehyde 3-phosphate <=> Glycerone phosphate. Reaction R01015 (Acel_1115), as in step 5 of module M00001.
Step 5: D-Glyceraldehyde 3-phosphate + Glycerone phosphate <=> D-Fructose 1,6-bisphosphate. Reaction R01068 (Acel_2125, Acel_0721), as in step 4 of module M00001.
Step 6: D-Fructose 1,6-bisphosphate <=> D-Fructose 6-phosphate. D-Fructose 1,6-bisphosphate + H2O <=> D-Fructose 6-phosphate + Orthophosphate (R00762, EC 3.1.3.11). Catalysed by fructose-1,6-bisphosphatase II: Acel_1877.
Step 7: D-Fructose 6-phosphate + D-Glyceraldehyde 3-phosphate <=> D-Erythrose 4-phosphate + D-Xylulose 5-phosphate. Reaction R01067 (Acel_1127), as in step 8 of module M00004.
Step 8: D-Erythrose 4-phosphate + Glycerone phosphate <=> Sedoheptulose 1,7-bisphosphate. Sedoheptulose 1,7-bisphosphate <=> Glycerone phosphate + D-Erythrose 4-phosphate (R01829, EC 4.1.2.13). Catalysed by fructose-bisphosphate aldolase, class II: Acel_2125; fructose-bisphosphate aldolase, class I: Acel_0721.
Step 9: From the product of step 7: D-Erythrose 4-phosphate + D-Fructose 6-phosphate <=> Sedoheptulose 7-phosphate + D-Glyceraldehyde 3-phosphate. Reaction R08575 (Acel_1126), as in step 7 of module M00004.
Step 10: From the product of step 8: Sedoheptulose 1,7-bisphosphate <=> Sedoheptulose 7-phosphate. Reaction R01845. No gene is listed for this step.
Step 11: Sedoheptulose 7-phosphate + D-Glyceraldehyde 3-phosphate <=> D-Ribose 5-phosphate + D-Xylulose 5-phosphate. Reaction R01641 (Acel_1127), as in step 6 of module M00004.
Step 12: D-Ribose 5-phosphate <=> D-Ribulose 5-phosphate. Reaction R01056 (Acel_1598), as in step 5 of module M00004.
Step 13: From the product of step 11: D-Xylulose 5-phosphate <=> D-Ribulose 5-phosphate. Reaction R01529 (Acel_1276), as in step 4 of module M00004.
Step 14: D-Ribulose 5-phosphate <=> D-Ribulose 1,5-bisphosphate. Reaction R01523. No gene is listed for this step.

Histidine biosynthesis, PRPP => histidine (module M00026, partly present)
Step 1: 5-Phospho-alpha-D-ribose 1-diphosphate <=> 1-(5-Phospho-D-ribosyl)-ATP. 1-(5-Phospho-D-ribosyl)-ATP + Diphosphate <=> ATP + 5-Phospho-alpha-D-ribose 1-diphosphate (R01071, EC 2.4.2.17). Catalysed by ATP phosphoribosyltransferase: Acel_1270.
Step 2: 1-(5-Phospho-D-ribosyl)-ATP <=> Phosphoribosyl-AMP. Reaction R04035. No gene is listed for this step.
Step 3: Phosphoribosyl-AMP <=> 5-(5-Phospho-D-ribosylaminoformimino)-1-(5-phosphoribosyl)-imidazole-4-carboxamide. Phosphoribosyl-AMP + H2O <=> 5-(5-Phospho-D-ribosylaminoformimino)-1-(5-phosphoribosyl)-imidazole-4-carboxamide (R04037, EC 3.5.4.19). Catalysed by phosphoribosyl-AMP cyclohydrolase: Acel_1070.
Step 4: 5-(5-Phospho-D-ribosylaminoformimino)-1-(5-phosphoribosyl)-imidazole-4-carboxamide <=> N-(5'-Phospho-D-1'-ribulosylformimino)-5-amino-1-(5''-phospho-D-ribosyl)-4-imidazolecarboxamide (R04640, EC 5.3.1.16). Catalysed by phosphoribosyl isomerase A: Acel_1062.
Step 5: N-(5'-Phospho-D-1'-ribulosylformimino)-5-amino-1-(5''-phospho-D-ribosyl)-4-imidazolecarboxamide <=> D-erythro-1-(Imidazol-4-yl)glycerol 3-phosphate. N-(5'-Phospho-D-1'-ribulosylformimino)-5-amino-1-(5''-phospho-D-ribosyl)-4-imidazolecarboxamide + L-Glutamine <=> D-erythro-1-(Imidazol-4-yl)glycerol 3-phosphate + 1-(5'-Phosphoribosyl)-5-amino-4-imidazolecarboxamide + L-Glutamate (R04558, EC 4.3.2.10). Catalysed by imidazole glycerol-phosphate synthase subunit HisF: Acel_1069; imidazole glycerol-phosphate synthase subunit HisH: Acel_1061.
Step 6: D-erythro-1-(Imidazol-4-yl)glycerol 3-phosphate <=> 3-(Imidazol-4-yl)-2-oxopropyl phosphate. D-erythro-1-(Imidazol-4-yl)glycerol 3-phosphate <=> 3-(Imidazol-4-yl)-2-oxopropyl phosphate + H2O (R03457, EC 4.2.1.19). Catalysed by imidazoleglycerol-phosphate dehydratase: Acel_1060.
Step 7: 3-(Imidazol-4-yl)-2-oxopropyl phosphate <=> L-Histidinol phosphate. L-Histidinol phosphate + 2-Oxoglutarate <=> 3-(Imidazol-4-yl)-2-oxopropyl phosphate + L-Glutamate (R03243, EC 2.6.1.9). Catalysed by histidinol-phosphate aminotransferase: Acel_0035, Acel_1059.
Step 8: L-Histidinol phosphate <=> L-Histidinol. L-Histidinol phosphate + H2O <=> L-Histidinol + Orthophosphate (R03013, EC 3.1.3.15). Catalysed by histidinol-phosphatase: Acel_0533.
Step 9: L-Histidinol <=> L-Histidinal. L-Histidinol + NAD+ <=> L-Histidinal + NADH + H+ (R03012, EC 1.1.1.23). Catalysed by histidinol dehydrogenase: Acel_1058.
Step 10: L-Histidinal <=> L-Histidine. L-Histidinal + H2O + NAD+ <=> L-Histidine + NADH + H+ (R01163, EC 1.1.1.23). Catalysed by histidinol dehydrogenase: Acel_1058.

Heme biosynthesis, plants and bacteria, glutamate => heme (module M00121, partly present)
Step 1: L-Glutamate <=> L-Glutamyl-tRNA(Glu). tRNA(Glu) + L-Glutamate + ATP <=> L-Glutamyl-tRNA(Glu) + Diphosphate + AMP (R05578, EC 6.1.1.17). Catalysed by glutamyl-tRNA synthetase: Acel_0714.
Step 2: L-Glutamyl-tRNA(Glu) <=> (S)-4-Amino-5-oxopentanoate. Reaction R04109 (Acel_0238), as in step 1 of module M00846.
Step 3: (S)-4-Amino-5-oxopentanoate <=> 5-Aminolevulinate. Reaction R02272 (Acel_0231), as in step 2 of module M00846.
Step 4: 5-Aminolevulinate <=> Porphobilinogen. Reaction R00036 (Acel_0235), as in step 3 of module M00846.
Step 5: Porphobilinogen <=> Hydroxymethylbilane. Reaction R00084 (Acel_0237), as in step 4 of module M00846.
Step 6: Hydroxymethylbilane <=> Uroporphyrinogen III. Reaction R03165 (Acel_1742, Acel_0236), as in step 5 of module M00846.
Step 7: Uroporphyrinogen III <=> Coproporphyrinogen III. Uroporphyrinogen III <=> Coproporphyrinogen III + 4 CO2 (R03197, EC 4.1.1.37). Catalysed by uroporphyrinogen decarboxylase: Acel_1382.
Step 8: Coproporphyrinogen III <=> Protoporphyrinogen IX. Reaction R03220 or R06895. No gene is listed for this step.
Step 9: Protoporphyrinogen IX <=> Protoporphyrin. Protoporphyrinogen IX + 3 Oxygen <=> Protoporphyrin + 3 Hydrogen peroxide (R03222, EC 1.3.3.4). Catalysed by protoporphyrinogen/coproporphyrinogen III oxidase: Acel_1381.
Step 10: Protoporphyrin <=> Heme. Protoporphyrin + Fe2+ <=> Heme + 2 H+ (R00310, EC 4.98.1.1). Catalysed by protoporphyrin/coproporphyrin ferrochelatase: Acel_1407.

Riboflavin biosynthesis, plants and bacteria, GTP => riboflavin/FMN/FAD (module M00125, partly present)
Step 1: GTP <=> 2,5-Diamino-6-(5-phospho-D-ribosylamino)pyrimidin-4(3H)-one. GTP + 4 H2O <=> Formate + 2,5-Diamino-6-(5-phospho-D-ribosylamino)pyrimidin-4(3H)-one + 2 Orthophosphate (R00425, EC 3.5.4.25). Catalysed by 3,4-dihydroxy 2-butanone 4-phosphate synthase / GTP cyclohydrolase II: Acel_1272.
Step 2: 2,5-Diamino-6-(5-phospho-D-ribosylamino)pyrimidin-4(3H)-one <=> 5-Amino-6-(5'-phosphoribosylamino)uracil. 2,5-Diamino-6-(5-phospho-D-ribosylamino)pyrimidin-4(3H)-one + H2O <=> 5-Amino-6-(5'-phosphoribosylamino)uracil + Ammonia (R03459, EC 3.5.4.26). Catalysed by diaminohydroxyphosphoribosylaminopyrimidine deaminase / 5-amino-6-(5-phosphoribosylamino)uracil reductase: Acel_1274.
Step 3: 5-Amino-6-(5'-phosphoribosylamino)uracil <=> 5-Amino-6-(5'-phospho-D-ribitylamino)uracil. 5-Amino-6-(5'-phospho-D-ribitylamino)uracil + NADP+ <=> 5-Amino-6-(5'-phosphoribosylamino)uracil + NADPH + H+ (R03458, EC 1.1.1.193). Catalysed by diaminohydroxyphosphoribosylaminopyrimidine deaminase / 5-amino-6-(5-phosphoribosylamino)uracil reductase: Acel_1274.
Step 4: 5-Amino-6-(5'-phospho-D-ribitylamino)uracil <=> 5-Amino-6-(1-D-ribitylamino)uracil. Reaction R07280. No gene is listed for this step.
Step 5: New starting compound: D-Ribulose 5-phosphate <=> L-3,4-Dihydroxybutan-2-one 4-phosphate. D-Ribulose 5-phosphate <=> L-3,4-Dihydroxybutan-2-one 4-phosphate + Formate (R07281, EC 4.1.99.12). Catalysed by 3,4-dihydroxy 2-butanone 4-phosphate synthase / GTP cyclohydrolase II: Acel_1272.
Step 6: 5-Amino-6-(1-D-ribitylamino)uracil + L-3,4-Dihydroxybutan-2-one 4-phosphate <=> 6,7-Dimethyl-8-(D-ribityl)lumazine. 5-Amino-6-(1-D-ribitylamino)uracil + L-3,4-Dihydroxybutan-2-one 4-phosphate <=> 6,7-Dimethyl-8-(D-ribityl)lumazine + 2 H2O + Orthophosphate (R04457, EC 2.5.1.78). Catalysed by 6,7-dimethyl-8-ribityllumazine synthase: Acel_1271.
Step 7: 6,7-Dimethyl-8-(D-ribityl)lumazine <=> Riboflavin. 2 6,7-Dimethyl-8-(D-ribityl)lumazine <=> Riboflavin + 5-Amino-6-(1-D-ribitylamino)uracil (R00066, EC 2.5.1.9). Catalysed by riboflavin synthase: Acel_1273.
Step 8: Riboflavin <=> FMN. ATP + Riboflavin <=> ADP + FMN (R00549, EC 2.7.1.26). Catalysed by riboflavin kinase / FMN adenylyltransferase: Acel_1511.
Step 9: FMN <=> FAD. ATP + FMN <=> Diphosphate + FAD (R00161, EC 2.7.7.2). Catalysed by riboflavin kinase / FMN adenylyltransferase: Acel_1511.

C5 isoprenoid biosynthesis, non-mevalonate pathway (module M00096, partly present)
Step 1: D-Glyceraldehyde 3-phosphate + Pyruvate <=> 1-Deoxy-D-xylulose 5-phosphate. Pyruvate + D-Glyceraldehyde 3-phosphate <=> 1-Deoxy-D-xylulose 5-phosphate + CO2 (R05636, EC 2.2.1.7). Catalysed by 1-deoxy-D-xylulose-5-phosphate synthase: Acel_1393.
Step 2: 1-Deoxy-D-xylulose 5-phosphate <=> 2-C-Methyl-D-erythritol 4-phosphate. 2-C-Methyl-D-erythritol 4-phosphate + NADP+ <=> 1-Deoxy-D-xylulose 5-phosphate + NADPH + H+ (R05688, EC 1.1.1.267). Catalysed by 1-deoxy-D-xylulose-5-phosphate reductoisomerase: Acel_1524.
Step 3: 2-C-Methyl-D-erythritol 4-phosphate <=> 4-(Cytidine 5'-diphospho)-2-C-methyl-D-erythritol. 2-C-Methyl-D-erythritol 4-phosphate + CTP <=> 4-(Cytidine 5'-diphospho)-2-C-methyl-D-erythritol + Diphosphate (R05633, EC 2.7.7.60). Catalysed by 2-C-methyl-D-erythritol 4-phosphate cytidylyltransferase: Acel_0080, Acel_1533.
Step 4: 4-(Cytidine 5'-diphospho)-2-C-methyl-D-erythritol <=> 2-Phospho-4-(cytidine 5'-diphospho)-2-C-methyl-D-erythritol. 4-(Cytidine 5'-diphospho)-2-C-methyl-D-erythritol + ATP <=> 2-Phospho-4-(cytidine 5'-diphospho)-2-C-methyl-D-erythritol + ADP (R05634, EC 2.7.1.148). Catalysed by 4-diphosphocytidyl-2-C-methyl-D-erythritol kinase: Acel_0181.
Step 5: 2-Phospho-4-(cytidine 5'-diphospho)-2-C-methyl-D-erythritol <=> 2-C-Methyl-D-erythritol 2,4-cyclodiphosphate. 2-Phospho-4-(cytidine 5'-diphospho)-2-C-methyl-D-erythritol <=> 2-C-Methyl-D-erythritol 2,4-cyclodiphosphate + CMP (R05637, EC 4.6.1.12). Catalysed by 2-C-methyl-D-erythritol 2,4-cyclodiphosphate synthase: Acel_0081.
Step 6: 2-C-Methyl-D-erythritol 2,4-cyclodiphosphate <=> 1-Hydroxy-2-methyl-2-butenyl 4-diphosphate. 2-C-Methyl-D-erythritol 2,4-cyclodiphosphate + 2 Reduced ferredoxin <=> 1-Hydroxy-2-methyl-2-butenyl 4-diphosphate + H2O + 2 Oxidized ferredoxin (R08689, EC 1.17.7.1). Catalysed by (E)-4-hydroxy-3-methylbut-2-enyl-diphosphate synthase: Acel_1522. Alternatively: 1-Hydroxy-2-methyl-2-butenyl 4-diphosphate + H2O + Oxidized flavodoxin <=> 2-C-Methyl-D-erythritol 2,4-cyclodiphosphate + Reduced flavodoxin (R10859, EC 1.17.7.3). Catalysed by (E)-4-hydroxy-3-methylbut-2-enyl-diphosphate synthase: Acel_1522.
